Citrate cycle (TCA cycle) in an organism or community that the file does not name
Subsystem of S35_minglc_871_04-11-2021 (andreas-wagner-uzh/community-assembly-2022), a genome-scale metabolic model of an organism or community that the file does not name. It holds 3 reactions.
The model file names no subsystems; reactions are grouped by the subsystem or pathway that their identifiers have in BiGG, VMH, KEGG or MetaCyc, so a group may be only a fragment of its pathway.

- CoA + Succinate + ITP ⇌ Phosphate + Succinyl-CoA + IDP in the cytosol. Succinate:CoA ligase (GDP-forming), no gene assigned.
- NADP + icit ⇌ NADPH + H+ + Oxalosuccinate in the cytosol. Isocitrate:NADP+ oxidoreductase (decarboxylating), no gene assigned.
- NAD + icit ⇌ NADH + CO2 + 2-Oxoglutarate + H+ in the cytosol. Isocitrate:NAD+ oxidoreductase (decarboxylating), no gene assigned.